# Cardiolipin Biosynthesis CL(20:3(11Z,14Z,17Z)/18:2(9Z,12Z)/14:0/22:6(4Z,7Z,10Z,13Z,16Z,19Z)) (SMP0242677)

Organism: Homo sapiens
Category: Metabolite Pathway / Metabolic

## Description
Cardiolipin (CL) is an important component of the inner mitochondrial membrane where it constitutes about 20% of the total lipid composition. It is essential for the optimal function of numerous enzymes that are involved in mitochondrial energy metabolism (Wikipedia). Cardiolipin biosynthesis occurs mainly in the mitochondria, but there also exists an alternative synthesis route for CDP-diacylglycerol that takes place in the endoplasmic reticulum. This second route may supplement this pathway. All membrane-localized enzymes are coloured dark green in the image. First, dihydroxyacetone phosphate (or glycerone phosphate) from glycolysis is used by the cytosolic enzyme glycerol-3-phosphate dehydrogenase [NAD(+)] to synthesize sn-glycerol 3-phosphate. Second, the mitochondrial outer membrane enzyme glycerol-3-phosphate acyltransferase esterifies an acyl-group to the sn-1 position of sn-glycerol 3-phosphate to form 1-acyl-sn-glycerol 3-phosphate (lysophosphatidic acid or LPA). Third, the enzyme 1-acyl-sn-glycerol-3-phosphate acyltransferase converts LPA into phosphatidic acid (PA or 1,2-diacyl-sn-glycerol 3-phosphate) by esterifying an acyl-group to the sn-2 position of the glycerol backbone. PA is then transferred to the inner mitochondrial membrane to continue cardiolipin synthesis. Fourth, magnesium-dependent phosphatidate cytidylyltransferase catalyzes the conversion of PA into CDP-diacylglycerol. Fifth, CDP-diacylglycerol--glycerol-3-phosphate 3-phosphatidyltransferase synthesizes phosphatidylglycerophosphate (PGP). Sixth, phosphatidylglycerophosphatase and protein-tyrosine phosphatase dephosphorylates PGP to form phosphatidylglycerol (PG). Last, cardiolipin synthase catalyzes the synthesis of cardiolipin by transferring a phosphatidyl group from a second CDP-diacylglycerol to PG. It requires a divalent metal cation cofactor.

## Reactions among these elements
1. Dihydroxyacetone phosphate + NADH => Glycerol 3-phosphate + NAD; catalyst: Glycerol-3-phosphate dehydrogenase [NAD(+)], cytoplasmic (GPD1)

## Proteins
Glycerol-3-phosphate dehydrogenase [NAD(+)], cytoplasmic (GPD1, P21695); 1-Acyl-sn-glycerol-3-phosphate acyltransferase epsilon (AGPAT5, Q9NUQ2); Phosphatidate cytidylyltransferase 2 (CDS2, O95674); CDP-diacylglycerol--glycerol-3-phosphate 3-phosphatidyltransferase, mitochondrial (PGS1, Q32NB8); Phosphatidylglycerophosphatase and protein-tyrosine phosphatase 1 (PTPMT1, Q8WUK0); Cardiolipin synthase (CRLS1, Q9UJA2); Glycerol-3-phosphate acyltransferase

## Genes in the diagram
GPAM

## Metabolites
Coenzyme A; Cytidine monophosphate; Cytidine triphosphate; Dihydroxyacetone phosphate; Eicosatrienoyl-CoA; Glycerol 3-phosphate; Hydrogen Ion; Linoleoyl-CoA; NAD; NADH; PG(16:0/16:0); Phosphate; Pyrophosphate; Water

## References
PMID 16678169, PMID 21173190, PMID 22409430, PMID 18238778, PMID 16460752, PMID 24549054, PMID 7772607, PMID 14702039, PMID 17974005